Glycolysis / Gluconeogenesis in Achromobacter xylosoxidans
Subsystem of Achromobacter xylosoxidans GCA_001298895.1 (cristalzucsd/Achromobacter_xylosoxidans), a genome-scale metabolic model of Achromobacter xylosoxidans. It holds 19 reactions and 24 genes.
The model file names no subsystems; reactions are grouped by the subsystem or pathway that their identifiers have in BiGG, VMH, KEGG or MetaCyc, so a group may be only a fragment of its pathway.

reaction | equation | compartment | EC | gene rule | PMID
Fructose-bisphosphatase | D-Fructose 1,6-bisphosphate + H2O → Phosphate + D-Fructose 6-phosphate | cytoplasm | 3.1.3.11 | G_CUI55624__46__1 [CUI55624.1] | -
Glucose-6-phosphate isomerase | D-Glucose 6-phosphate ⇌ D-Fructose 6-phosphate | cytoplasm | 5.3.1.9 | G_CUJ01893__46__1 [CUJ01893.1] or G_CUJ07019__46__1 [CUJ07019.1] | -
Fructose 6-phosphate aldolase | D-Fructose 6-phosphate ⇌ Glyceraldehyde 3-phosphate + Dihydroxyacetone | cytoplasm | 4.1.2 | G_CUI42031__46__1 [CUI42031.1] | -
Fructose-bisphosphate aldolase | D-Fructose 1,6-bisphosphate ⇌ Dihydroxyacetone phosphate + Glyceraldehyde 3-phosphate | cytoplasm | 4.1.2.13 | G_CUJ26622__46__1 [CUJ26622.1] | -
Triose-phosphate isomerase | Dihydroxyacetone phosphate ⇌ Glyceraldehyde 3-phosphate | cytoplasm | 5.3.1.1 | G_CUJ31535__46__1 [CUJ31535.1] | -
Glyceraldehyde-3-phosphate dehydrogenase | NAD+ + Glyceraldehyde 3-phosphate + Phosphate ⇌ 3-Phospho-D-glyceroyl phosphate + H+ + NADH | cytoplasm | 1.2.1.12, 1.2.1.59 | G_CUJ27450__46__1 [CUJ27450.1] | -
Phosphoglycerate kinase | 3-Phospho-D-glycerate + ATP ⇌ 3-Phospho-D-glyceroyl phosphate + ADP | cytoplasm | 2.7.2.3 | G_CUJ27429__46__1 [CUJ27429.1] | -
Glucose-1-phosphate adenylyltransferase | H+ + ATP + D-Glucose 1-phosphate → ADPglucose + Diphosphate | cytoplasm | 2.7.7.27 | - | -
Glycogen synthase (ADPGlc) | ADPglucose → H+ + ADP + Glycogen | cytoplasm | 2.4.1.21 | G_CUI31580__46__1 [CUI31580.1] | -
1,4-alpha-glucan branching enzyme (glycogen -> bglycogen) | Glycogen → Branching glycogen | cytoplasm | 2.4.1.18 | G_CUI31431__46__1 [CUI31431.1] | -
Glycogen debranching enzyme (bglycogen -> glycogen) | Branching glycogen → Glycogen | cytoplasm | 2.4.1.18 | G_CUI31431__46__1 [CUI31431.1] | -
Glucose-1-phosphatase | D-Glucose 1-phosphate + H2O → Phosphate + D-Glucose | cytoplasm | 3.1.3.10 | - | -
Enolase | D-Glycerate 2-phosphate ⇌ Phosphoenolpyruvate + H2O | cytoplasm | 4.2.1.11 | G_CUI51008__46__1 [CUI51008.1] or G_CUJ36581__46__1 [CUJ36581.1] | -
Pyruvate kinase | Phosphoenolpyruvate + H+ + ADP → ATP + Pyruvate | cytoplasm | 2.7.1.40 | G_CUJ21586__46__1 [CUJ21586.1] | -
Phosphoenolpyruvate synthase | ATP + H2O + Pyruvate → Phosphoenolpyruvate + 2 H+ + Phosphate + AMP | cytoplasm | 2.7.9.2 | G_CUI68428__46__1 [CUI68428.1] or G_CUJ11312__46__1 [CUJ11312.1] or G_CUI84125__46__1 [CUI84125.1] | -
Pyruvate dehydrogenase | NAD+ + Pyruvate + CoA → Acetyl-CoA + NADH + CO2 | cytoplasm | 1.8.1.4, 1.2.1.51, 1.2.4.1, 2.3.1.12 | (G_CUI51557__46__1 [CUI51557.1] or G_CUJ09535__46__1 [CUJ09535.1] or G_CUJ09535__46__1 [CUJ09535.1] or G_CUI83374__46__1 [CUI83374.1] or G_CUI83374__46__1 [CUI83374.1]) and G_CUI83353__46__1 [CUI83353.1] and G_CUI83336__46__1 [CUI83336.1] and G_CUJ41073__46__1 [CUJ41073.1] | -
Glucose-1-phosphatase | H2O + D-Glucose 1-phosphate → D-Glucose + Phosphate | periplasm | 3.1.3.10 | - | -
Phosphoglycerate mutase | D-Glycerate 2-phosphate ⇌ 3-Phospho-D-glycerate | cytoplasm | 5.4.2.1, 5.4.2.11, 5.4.2.12 | G_CUJ22906__46__1 [CUJ22906.1] | -
Glucose-6-phosphate phosphatase | H2O + D-Glucose 6-phosphate → Phosphate + D-Glucose | cytoplasm | 3.1.3.9, 3.1.3.58 | G_CUI71831__46__1 [CUI71831.1] | -